Oxidative Phosphorylation in Porphyromonas gingivicanis JCM 15907
Subsystem of EMBL GEMs Porphyromonas gingivicanis JCM 15907, a genome-scale metabolic model of Porphyromonas gingivicanis JCM 15907. It holds 5 reactions and 3 genes.
The model file names no subsystems; reactions are grouped by the subsystem or pathway that their identifiers have in BiGG, VMH, KEGG or MetaCyc, so a group may be only a fragment of its pathway.

1. Cytochrome oxidase bd (menaquinol-8: 2 protons) (periplasm)
   2 H+ [cytosol] + Menaquinol 8 [cytosol] + 0.5 O2 [cytosol] -> H2O [cytosol] + Menaquinone 8 [cytosol] + 2 H+ [periplasm]

2. Cytochrome oxidase bo3 (ubiquinol-8: 4 protons) (periplasm)
   4 H+ [cytosol] + 0.5 O2 [cytosol] + Ubiquinol-8 [cytosol] -> H2O [cytosol] + Ubiquinone-8 [cytosol] + 4 H+ [periplasm]

3. NADH dehydrogenase (demethylmenaquinone-8 & 3 protons) (periplasm), EC 1.6.5.3
   2-Demethylmenaquinone 8 [cytosol] + 4 H+ [cytosol] + NADH [cytosol] -> 2-Demethylmenaquinol 8 [cytosol] + NAD+ [cytosol] + 3 H+ [periplasm]

4. Nitrite Reductase (NADH), EC 1.7.1.4
   5 H+ + 3 NADH + Nitrite -> 2 H2O + 3 NAD+ + Ammonium  (cytosol)

5. Thioredoxin reductase (NADPH), EC 1.8.1.9
   H+ + NADPH + Oxidized thioredoxin -> NADP+ + Reduced thioredoxin  (cytosol)
   Genes: WP_025842941.1 or (WP_025842339.1 and WP_025842941.1) or (WP_025842941.1 and WP_025842949.1)

Genes: WP_025842941.1, WP_025842339.1, WP_025842949.1